2015_07_31_model (marichards/methanococcus): Methanogenesis
Organism: an organism or community that the file does not name
14 reactions and 100 genes.

- 5-Methyl-H4MPT [cytosol] + CoM [cytosol] + 2 Na [cytosol] <-> Methyl_CoM [cytosol] + H4MPT [cytosol] + 2 Na [extracellular space]. 5-Methyl-5,6,7,8-tetrahydromethanopterin:2-mercaptoethanesulfonate (EC 2.1.1.86), encoded by mmp1560 and mmp1561 and mmp1562 and mmp1563 and mmp1564 and mmp1565 and mmp1566 and mmp1567.
- Methanofuran + 5-Formyl-H4MPT <-> H + H4MPT + Formylmethanofuran in the cytosol. Formylmethanofuran:5,6,7,8-tetrahydromethanopterin (EC 2.3.1.101), encoded by mmp1609.
- H2O + Oxidizedferredoxin + Formylmethanofuran <-> H + CO2 + Reducedferredoxin + Methanofuran in the cytosol. Formylmethanofuran:(NAD) oxidoreductase (EC 1.2.99.5), encoded by (mmp1244 and mmp1245 and mmp1246 and mmp1247 and mmp1248 and (mmp1249 or mmp0070)) or (mmp0508 and mmp0509 and mmp0510 and (mmp0511 or mmp0512)).
- Oxidizedferredoxin + CoM-S-S-CoB + 2 H2 <-> 2 H + Reducedferredoxin + CoM + HTP in the cytosol. HdrABC, encoded by ((mmp0825 and mmp0821 and mmp0822 and mmp0823 and mmp0824) or (mmp1697 and mmp1692 and mmp1693 and mmp1694 and mmp1695 and mmp1696)) and ((mmp1053 and mmp1054) or (mmp1155 and mmp1154)).
- 2 Formate + Oxidizedferredoxin + CoM-S-S-CoB <-> 2 CO2 + Reducedferredoxin + CoM + HTP in the cytosol. Formate-utilizing heterodisulfide reductase, encoded by ((mmp0825 or mmp1697) and ((mmp1053 and mmp1054) or (mmp1155 and mmp1154))) and ((mmp0138 and mmp0139) or (mmp1297 and mmp1298)) and (mmp1696 or mmp0821).
- Methyl_CoM + HTP <-> CoM-S-S-CoB + Methane in the cytosol. 2-(Methylthio)ethanesulfonate:N-(7-thioheptanoyl)-3-O- (EC 2.8.4.1), encoded by mmp1555 and mmp1556 and mmp1557 and mmp1558 and mmp1559.
- Oxidizedferredoxin [cytosol] + 2 Na [extracellular space] + H2 [cytosol] <-> 2 H [cytosol] + Reducedferredoxin [cytosol] + 2 Na [cytosol]. Eha/Ehb, encoded by (mmp1448 and mmp1449 and mmp1450 and mmp1451 and mmp1452 and mmp1453 and mmp1454 and mmp1455 and mmp1456 and mmp1457 and mmp1458 and mmp1459 and mmp1460 and mmp1461 and mmp1462 and mmp1463 and mmp1464 and mmp1465 and mmp1466 and mmp1467) or (mmp1621 and mmp1622 and mmp1623 and mmp1624 and mmp1625 and mmp1626 and mmp1627 and mmp1628 and mmp1629 and mmp1073 and mmp1074 and mmp1469 and mmp0400 and mmp1153).
- H [cytosol] + Phosphate [cytosol] + ADP [cytosol] + 4 Na [extracellular space] <-> H2O [cytosol] + ATP [cytosol] + 4 Na [cytosol]. ATP synthase:Sodium utilizing (EC 3.6.1.15, 3.6.1.3, 3.6.1.5), encoded by mmp1038 and mmp1039 and mmp1040 and mmp1041 and mmp1042 and mmp1043 and mmp1044 and mmp1045 and mmp1046.
- H2 + Coenzyme_F420 <-> Reduced_coenzyme_F420 in the cytosol. Hydrogen:(acceptor) oxidoreductase (EC 1.12.98.1), encoded by (mmp1382 and mmp1383 and mmp1384 and mmp1385) or (mmp0817 and mmp0818 and mmp0819 and mmp0820).
- Reduced_coenzyme_F420 + 5_10-Methylenetetrahydromethanopterin <-> 5-Methyl-H4MPT + Coenzyme_F420 in the cytosol. 5,10-Methylenetetrahydromethanopterin:coenzyme-F420 oxidoreductase (EC 1.5.99.11), encoded by mmp0058.
- H + Coenzyme_F420 + 5_10-Methylenetetrahydromethanopterin <-> Reduced_coenzyme_F420 + 5_10-Methenyltetrahydromethanopterin in the cytosol. 5,10-Methylenetetrahydromethanopterin:coenzyme-F420 oxidoreductase (EC 1.5.99.9), encoded by mmp0372.
- H2O + 5_10-Methenyltetrahydromethanopterin <-> H + 5-Formyl-H4MPT in the cytosol. 5,10-Methenyltetrahydromethanopterin 10-hydrolase (decyclizing) (EC 3.5.4.27), encoded by mmp1191.
- H2 + 5_10-Methenyltetrahydromethanopterin <-> H + 5_10-Methylenetetrahydromethanopterin in the cytosol. Hydrogen:5,10-methenyltetrahydromethanopterin oxidoreductase (EC 1.12.98.2), encoded by mmp0127.
- H + Formate + Coenzyme_F420 -> CO2 + Reduced_coenzyme_F420 in the cytosol. Formate dehydrogenase, encoded by (mmp0138 and mmp0139) or (mmp1297 and mmp1298).

Genes: mmp1560, mmp1561, mmp1562, mmp1563, mmp1564, mmp1565, mmp1566, mmp1567, mmp1244, mmp1245, mmp1246, mmp1247, mmp1248, mmp1249, mmp0070, mmp0508, mmp0509, mmp0510, mmp0511, mmp0512, mmp1382, mmp1383, mmp1384, mmp1385, mmp0817, mmp0818, mmp0819, mmp0820, mmp0058, mmp1555, mmp1556, mmp1557, mmp1558, mmp1559, mmp1191, mmp0372, mmp1609, mmp0825, mmp0821, mmp0822, mmp0823, mmp0824, mmp1697, mmp1692, mmp1693, mmp1694, mmp1695, mmp1696, mmp1053, mmp1054, mmp1155, mmp1154, mmp1448, mmp1449, mmp1450, mmp1451, mmp1452, mmp1453, mmp1454, mmp1455, mmp1456, mmp1457, mmp1458, mmp1459, mmp1460, mmp1461, mmp1462, mmp1463, mmp1464, mmp1465, mmp1466, mmp1467, mmp1621, mmp1622, mmp1623, mmp1624, mmp1625, mmp1626, mmp1627, mmp1628, mmp1629, mmp1073, mmp1074, mmp1469, mmp0400, mmp1153, mmp0127, mmp1038, mmp1039, mmp1040, mmp1041, mmp1042, mmp1043, mmp1044, mmp1045, mmp1046, mmp0138, mmp0139, mmp1297, mmp1298